AGORA2 Escherichia coli P0301867 2: Urea cycle
Organism: Escherichia coli P0301867 2
7 reactions and 11 genes.

reaction | equation | compartment | EC | gene rule | PMID
ACGS: N-acetylglutamate synthase | Acetyl-CoA + L-glutamate -> N-acetyl-L-glutamate(2-) + CoA + H+ | cytosol | 2.3.1.1 | 1125641.3.3043_1.peg | -
ACODAr: Acetylornithine deacetylase, reversible | N(2)-acetyl-L-ornithine + H2O <-> Acetate + Ornithine | cytosol | 3.5.1.14, 3.5.1.16 | 1125641.3.1528.peg or 1125641.3.1964_10.peg or 1125641.3.2872_14.peg or 1125641.3.3728_8.peg | -
OCBT: ornithine carbamoyltransferase | Carbamoyl phosphate + Ornithine <-> L-citrulline + H+ + phosphate | cytosol | 2.1.3.3 | 1125641.3.4763_21.peg or 1125641.3.4878_21.peg | -
ORNDC: Ornithine Decarboxylase | H+ + Ornithine -> CO2 + Putrescine | cytosol | 4.1.1.17 | ECP03018672_RS16305 or ECP03018672_RS04060 | -
SPMS: Spermidine Synthase | S-Adenosylmethioninamine + Putrescine -> 5-Methylthioadenosine + H+ + Spermidine | cytosol | 2.5.1.16 | ECP03018672_RS00950 | -
AGPR: N-acetyl-g-glutamyl-phosphate reductase | 2-acetamido-5-oxopentanoate + NADP+ + phosphate <-> N-acetyl-L-gamma-glutamyl phosphate(3-) + H+ + NADPH | cytosol | 1.2.1.38 | 1125641.3.4027.peg | -
G5SADs: L-Glutamate 5-Semialdehyde Dehydratase (Spontaneous) | L-Glutamate 5-semialdehyde -> 1-Pyrroline-5-carboxylate + H2O + H+ | cytosol | - | - | -